guanine and guanosine salvage in an organism or community that the file does not name
Subsystem of Clostridium_sp_M62 (aitorres2/Analysis-of-Metabolic-Interactions-in-a-Synthetic-Consortium-Including-Butyrogenic-Gut-Microbes), a genome-scale metabolic model of an organism or community that the file does not name. It holds 18 reactions and 3 genes.

- Phosphate + Adenosine <-> Adenine + Ribose 1-phosphate in the cytosol. Adenosine:phosphate alpha-D-ribosyltransferase (EC 2.4.2.1), encoded by contig_4_197010_196321.
- PRPP + Adenine -> PPi + H+ + AMP in the cytosol. AMP:diphosphate phospho-D-ribosyltransferase (EC 2.4.2.7), encoded by contig_12_190635_190114.
- Phosphate + Deoxyadenosine <-> Adenine + deoxyribose-1-phosphate in the cytosol. Deoxyadenosine:orthophosphate ribosyltransferase (EC 2.4.2.1), encoded by contig_4_197010_196321.
- Phosphate + Deoxyguanosine <-> Guanine + deoxyribose-1-phosphate in the cytosol. Deoxyguanosine:orthophosphate ribosyltransferase (EC 2.4.2.1), encoded by contig_4_197010_196321.
- PRPP + Guanine -> PPi + H+ + GMP in the cytosol. GMP:diphosphate 5-phospho-alpha-D-ribosyltransferase (EC 2.4.2.22), encoded by contig_12_190635_190114 or contig_36_174973_174392.
- Phosphate + Guanosine <-> Ribose 1-phosphate + Guanine in the cytosol. guanosine:phosphate alpha-D-ribosyltransferase (EC 2.4.2.1), encoded by contig_4_197010_196321.
- Phosphate + Inosine <-> Ribose 1-phosphate + HYXN in the cytosol. inosine:phosphate alpha-D-ribosyltransferase (EC 2.4.2.1), encoded by contig_4_197010_196321.
- PRPP + HYXN -> PPi + H+ + IMP in the cytosol. IMP:diphosphate phospho-D-ribosyltransferase (EC 2.4.2.8), no gene assigned.
- Phosphate + Deoxyinosine <-> HYXN + deoxyribose-1-phosphate in the cytosol. Deoxyinosine:orthophosphate ribosyltransferase (EC 2.4.2.1), encoded by contig_4_197010_196321.
- Phosphate + Deoxyuridine <-> Uracil + deoxyribose-1-phosphate in the cytosol. deoxyuridine:orthophosphate 2-deoxy-D-ribosyltransferase (EC 2.4.2.1), encoded by contig_4_197010_196321.
- Phosphate + Nebularine <-> Ribose 1-phosphate + Purine in the cytosol. purine-nucleoside:phosphate ribosyltransferase (EC 2.4.2.1), encoded by contig_4_197010_196321.
- Phosphate + N-Ribosylnicotinamide -> H+ + Ribose 1-phosphate + Nicotinamide in the cytosol. N-Ribosylnicotinamide:orthophosphate ribosyltransferase (EC 2.4.2.1), encoded by contig_4_197010_196321.
- Phosphate + Nicotinate D-ribonucleoside -> H+ + Ribose 1-phosphate + Niacin in the cytosol. Nicotinate D-ribonucleoside:orthophosphate ribosyltransferase (EC 2.4.2.1), encoded by contig_4_197010_196321.
- Phosphate + Xanthosine -> Ribose 1-phosphate + XAN in the cytosol. Xanthosine:orthophosphate ribosyltransferase (EC 2.4.2.1), encoded by contig_4_197010_196321.
- PRPP + XAN -> PPi + H+ + XMP in the cytosol. XMP:pyrophosphate phosphoribosyltransferase (EC 2.4.2.22), encoded by contig_36_174973_174392.
- PRPP + Mercaptopurine <-> PPi + 6-Thioinosine 5'-monophosphate in the cytosol. 6-thioinosine 5'-monophosphate:diphosphate phospho-D-ribosyltransferase (EC 2.4.2.8), no gene assigned.
- PRPP + 6-Methylmercaptopurine -> PPi + 6-Methylthioinosine-5'-monophosphate in the cytosol. 6-methylthiopurine 5'-monophosphate ribonucleotide:diphosphate phospho-D-ribosyltransferase (EC 2.4.2.8), no gene assigned.
- PRPP + Thioguanine <-> PPi + 6-Thioguanosine monophosphate in the cytosol. 6-thioguanosine monophosphate:diphosphate phospho-D-ribosyltransferase (EC 2.4.2.8), no gene assigned.

Genes: contig_12_190635_190114, contig_36_174973_174392, contig_4_197010_196321